Lactobacillus paracasei subsp. paracasei Lpp120 (Tjmoutinho/Lactobacillus): Phenylalanine, tyrosine and tryptophan biosynthesis
Organism: Lacticaseibacillus paracasei subsp. paracasei Lpp120
7 reactions and 9 genes.
The model file names no subsystems; reactions are grouped by the subsystem or pathway that their identifiers have in BiGG, VMH, KEGG or MetaCyc, so a group may be only a fragment of its pathway.

- NADP + Shikimate ⇌ NADPH + H+ + 3-Dehydroshikimate in the cytosol. Shikimate:NADP+ 3-oxidoreductase (EC 1.1.1.25, 1.1.1.282), encoded by 1256223_._3_._peg_._1828 or 1256223_._3_._peg_._1830.
- Oxaloacetate + Pretyrosine ⇌ L-Aspartate + Prephenate in the cytosol. L-arogenate:2-oxoglutarate aminotransferase (EC 2.6.1.57, 2.6.1.78), encoded by 1256223_._3_._peg_._1619 or 1256223_._3_._peg_._2172.
- Anthranilate + PRPP → PPi + H+ + N-5-phosphoribosyl-anthranilate in the cytosol. N-(5-Phospho-D-ribosyl)anthranilate:pyrophosphate phosphoribosyl-transferase (EC 2.4.2.18), encoded by 1256223_._3_._peg_._40.
- N-5-phosphoribosyl-anthranilate ⇌ 1-(2-carboxyphenylamino)-1-deoxyribulose 5-phosphate in the cytosol. N-(5-Phospho-beta-D-ribosyl)anthranilate ketol-isomerase (EC 5.3.1.24), encoded by 1256223_._3_._peg_._42.
- H+ + 1-(2-carboxyphenylamino)-1-deoxyribulose 5-phosphate → H2O + CO2 + Indoleglycerol phosphate in the cytosol. 1-(2-Carboxyphenylamino)-1-deoxy-D-ribulose-5-phosphate carboxy-lyase(cyclizing) (EC 4.1.1.48), encoded by 1256223_._3_._peg_._41.
- Indoleglycerol phosphate ⇌ Glyceraldehyde3-phosphate + indol in the cytosol. (1S,2R)-1-C-(indol-3-yl)glycerol 3-phosphate D-glyceraldehyde-3-phosphate-lyase (EC 4.1.2.8, 4.2.1.20), encoded by 1256223_._3_._peg_._43 and 1256223_._3_._peg_._44.
- L-Serine + indol → H2O + L-Tryptophan in the cytosol. L-serine hydro-lyase (adding indole; L-tryptophan-forming) (EC 4.2.1.122, 4.2.1.20), encoded by 1256223_._3_._peg_._43 and 1256223_._3_._peg_._44.

Genes: 1256223_._3_._peg_._43, 1256223_._3_._peg_._44, 1256223_._3_._peg_._1828, 1256223_._3_._peg_._1830, 1256223_._3_._peg_._1619, 1256223_._3_._peg_._2172, 1256223_._3_._peg_._42, 1256223_._3_._peg_._40, 1256223_._3_._peg_._41